AOryzifermentans (Anna-cell/mimeco): hydrogen to fumarate electron transfer
Organism: an organism or community that the file does not name
6 reactions and 2 genes.

reaction | equation | compartment | EC | gene rule | PMID
fumarate reductase | Fumarate + Menaquinol 8 → Succinate + Menaquinone 8 | cytosol | 1.3.5.1 | WP_063353254.1 | -
fumarate reductase complex (i.e. FRD, involved in anaerobic respiration, repressed in aerobic respiration) | Succinate + Ubiquinone-8 → Fumarate + Ubiquinol-8 | cytosol | 1.3.5.1 | WP_006116624.1 or WP_063353254.1 | -
fumarate reductase | Fumarate + 2-Demethylmenaquinol 8 → Succinate + 2-Demethylmenaquinone 8 | cytosol | 1.3.5.1 | WP_063353254.1 | -
Succinic dehydrogenase | Succinate + Ubiquinone-6 → Fumarate + Ubiquinol-6 | cytosol | 1.3.5.1 | WP_006116624.1 or WP_063353254.1 | -
succinate dehydrogenase (menaquinol 7:0 proton) | Fumarate [cytosol] + mql7 [extracellular space] ⇌ Succinate [cytosol] + Menaquinone 7 [extracellular space] | several | 1.3.5.1 | WP_063353254.1 | -
succinate dehydrogenase (methylmenaquinol 7: 0proton) | Fumarate [cytosol] + methymenaquinol 7 [extracellular space] → Succinate [cytosol] + methylmenaquinone 7 [extracellular space] | several | 1.3.5.1 | WP_063353254.1 | -